Peptide metabolism in Capnocytophaga ochracea DSM 7271
Subsystem of AGORA2 Capnocytophaga ochracea DSM 7271, a genome-scale metabolic model of Capnocytophaga ochracea DSM 7271, version 2.01. It holds 18 reactions and 2 genes.

1. Hydrolysis of L-alanyl-L-aspartate, EC 3.4.11.23
   L-alanyl-L-aspartate + H2O ⇌ L-alanine + L-aspartate  (cytosol)
   Genes: g.1959.peg.1551 or g.1959.peg.1481

2. Hydrolysis of L-alanyl-L-glutamine, EC 3.4.11.23
   L-alanyl-L-glutamine + H2O ⇌ L-alanine + L-glutamine  (cytosol)
   Genes: g.1959.peg.1551 or g.1959.peg.1481

3. Hydrolysis of L-alanyl-L-glutamate, EC 3.4.11.23
   L-alanyl-L-glutamate + H2O ⇌ L-alanine + L-glutamate  (cytosol)
   Genes: g.1959.peg.1551 or g.1959.peg.1481

4. Hydrolysis of L-alanylglycine, EC 3.4.11.23
   L-alanylglycine + H2O ⇌ L-alanine + Glycine  (cytosol)
   Genes: g.1959.peg.1551 or g.1959.peg.1481

5. Hydrolysis of L-alanyl-L-histidine, EC 3.4.11.23
   L-alanyl-L-histidine + H2O ⇌ L-alanine + L-histidine  (cytosol)
   Genes: g.1959.peg.1551 or g.1959.peg.1481

6. Hydrolysis of L-alanyl-L-leucine, EC 3.4.11.23
   L-alanyl-L-leucine + H2O ⇌ L-alanine + L-leucine  (cytosol)
   Genes: g.1959.peg.1551 or g.1959.peg.1481

7. Hydrolysis of L-alanyl-L-threonine, EC 3.4.11.23
   L-alanyl-L-threonine + H2O ⇌ L-alanine + L-threonine  (cytosol)
   Genes: g.1959.peg.1551 or g.1959.peg.1481

8. Hydrolysis of L-methionyl-L-alanine, EC 3.4.11.23
   H2O + L-methionyl-L-alanine ⇌ L-alanine + L-methionine  (cytosol)
   Genes: g.1959.peg.1551 or g.1959.peg.1481

9. Hydrolysis of Glycyl-L-methionine, EC 3.4.11.23
   Glycyl-L-methionine + H2O ⇌ Glycine + L-methionine  (cytosol)
   Genes: g.1959.peg.1551 or g.1959.peg.1481

10. Hydrolysis of Glycyl-L-asparagine, EC 3.4.11.23
   Glycyl-L-asparagine + H2O ⇌ L-asparagine + Glycine  (cytosol)
   Genes: g.1959.peg.1551 or g.1959.peg.1481

11. Hydrolysis of Glycyl-L-aspartate, EC 3.4.11.23
   Glycyl-L-aspartate + H2O ⇌ L-aspartate + Glycine  (cytosol)
   Genes: g.1959.peg.1551 or g.1959.peg.1481

12. Hydrolysis of Glycyl-L-glutamine, EC 3.4.11.23
   Glycyl-L-glutamine + H2O ⇌ L-glutamine + Glycine  (cytosol)
   Genes: g.1959.peg.1551 or g.1959.peg.1481

13. Hydrolysis of Glycyl-L-glutamate, EC 3.4.11.23
   Glycyl-L-glutamate + H2O ⇌ L-glutamate + Glycine  (cytosol)
   Genes: g.1959.peg.1551 or g.1959.peg.1481

14. Hydrolysis of Glycylleucine, EC 3.4.11.2
   Glycylleucine + H2O ⇌ Glycine + L-leucine  (cytosol)
   Genes: g.1959.peg.1551 or g.1959.peg.1481

15. Hydrolysis of Glycylphenylalanine, EC 3.4.11.2
   Glycylphenylalanine + H2O ⇌ Glycine + L-phenylalanine  (cytosol)
   Genes: g.1959.peg.1551 or g.1959.peg.1481

16. Hydrolysis of Prolylglycine, EC 3.4.13.18
   Glycylproline + H2O ⇌ Glycine + L-proline  (cytosol)
   Genes: g.1959.peg.1551 or g.1959.peg.1481

17. Hydrolysis of Glycyl-L-tyrosine, EC 3.4.11.23
   Glycyl-L-tyrosine + H2O ⇌ Glycine + L-tyrosine  (cytosol)
   Genes: g.1959.peg.1551 or g.1959.peg.1481

18. Gly-Cys aminopeptidase
   Gly-Cys + H2O → L-cysteine + Glycine  (cytosol)
   Genes: g.1959.peg.1551 or g.1959.peg.1481